One subsystem of SRR9222120.asm1 (Gibbons-Lab/2021_microbiome_course_data), a genome-scale metabolic model of an organism or community that the file does not name: 29 reactions and 28 genes.
The model file names no subsystems; reactions are grouped by the subsystem or pathway that their identifiers have in BiGG, VMH, KEGG or MetaCyc, so a group may be only a fragment of its pathway.

1. Adenylosuccinate synthase, EC 6.3.4.4
   L-Aspartate + GTP + IMP => N6-(1,2-Dicarboxyethyl)-AMP + GDP + 2 H+ + Phosphate  (cytosol)
   Genes: k141_3_5
   Rhea 15753, 15754; KEGG R01135; MetaNetX MNXR95495

2. Adenylsuccinate lyase, EC 4.3.2.2
   N6-(1,2-Dicarboxyethyl)-AMP <=> AMP + Fumarate  (cytosol)
   Genes: k141_3_10
   Rhea 16853, 16854; KEGG R01083; MetaNetX MNXR95493

3. Adenylosuccinate lyase, EC 4.3.2.2
   (S)-2-[5-Amino-1-(5-phospho-D-ribosyl)imidazole-4-carboxamido]succinate <=> 5-Amino-1-(5-Phospho-D-ribosyl)imidazole-4-carboxamide + Fumarate  (cytosol)
   Genes: k141_3_10
   Rhea 23920, 23921; KEGG R04559; MetaNetX MNXR108966

4. Phosphoribosylaminoimidazolecarboxamide formyltransferase, EC 2.1.2.3
   10-Formyltetrahydrofolate + 5-Amino-1-(5-Phospho-D-ribosyl)imidazole-4-carboxamide <=> 5-Formamido-1-(5-phospho-D-ribosyl)imidazole-4-carboxamide + 5,6,7,8-Tetrahydrofolate  (cytosol)
   Genes: k141_135_4
   Rhea 22192, 22193; KEGG R04560; MetaNetX MNXR95639

5. IMP cyclohydrolase, EC 2.1.2.3, 3.5.4.10
   H2O + IMP <=> 5-Formamido-1-(5-phospho-D-ribosyl)imidazole-4-carboxamide  (cytosol)
   Genes: k141_135_4
   Rhea 18445, 18446; KEGG R01127; MetaNetX MNXR100783

6. Phosphoribosylglycinamide formyltransferase, EC 2.1.2.2
   10-Formyltetrahydrofolate + N1-(5-Phospho-D-ribosyl)glycinamide <=> N2-Formyl-N1-(5-phospho-D-ribosyl)glycinamide + H+ + 5,6,7,8-Tetrahydrofolate  (cytosol)
   Genes: k141_135_3 or k141_135_5 or k141_135_6
   Rhea 15053, 15054; KEGG R04325; MetaNetX MNXR99623

7. Phosphoribosylformylglycinamidine synthase, EC 6.3.5.3
   ATP + N2-Formyl-N1-(5-phospho-D-ribosyl)glycinamide + L-Glutamine + H2O => ADP + 2-(Formamido)-N1-(5-phospho-D-ribosyl)acetamidine + L-Glutamate + 2 H+ + Phosphate  (cytosol)
   Genes: k141_135_9
   Rhea 17129, 17130; MetaNetX MNXR138721

8. Phosphoribosylaminoimidazole synthase, EC 6.3.3.1
   ATP + 2-(Formamido)-N1-(5-phospho-D-ribosyl)acetamidine => ADP + 5-amino-1-(5-phospho-D-ribosyl)imidazole + H+ + Phosphate  (cytosol)
   Genes: k141_135_3 or k141_135_6
   Rhea 23032, 23033; MetaNetX MNXR138720

9. Phosphoribosylaminoimidazole carboxylase, EC 6.3.4.18
   5-amino-1-(5-phospho-D-ribosyl)imidazole + ATP + Bicarbonate => 5-phosphoribosyl-5-carboxyaminoimidazole + ADP + H+ + Phosphate  (cytosol)
   Genes: k141_135_10 or k141_135_11
   Rhea 19317, 19318; MetaNetX MNXR95644

10. Phosphoribosylaminoimidazole carboxylase (mutase rxn), EC 5.4.99.18
   5-amino-1-(5-phospho-D-ribosyl)imidazole-4-carboxylate <=> 5-phosphoribosyl-5-carboxyaminoimidazole  (cytosol)
   Genes: k141_135_11
   Rhea 13193, 13194; KEGG R07405; MetaNetX MNXR95645

11. Fumarate dependent DHORD, EC 1.3.98.1
   (S)-Dihydroorotate + Fumarate => Orotate + Succinate  (cytosol)
   Genes: k141_73_41
   Rhea 30059, 30060; KEGG R01867; MetaNetX MNXR97425

12. Orotate phosphoribosyltransferase, EC 2.4.2.10
   Orotidine 5'-phosphate + Diphosphate <=> Orotate + 5-Phospho-alpha-D-ribose 1-diphosphate  (cytosol)
   Genes: k141_73_48
   Rhea 10380, 10381; KEGG R01870; MetaNetX MNXR102231

13. Glutamine phosphoribosyldiphosphate amidotransferase, EC 2.4.2.14
   L-Glutamine + H2O + 5-Phospho-alpha-D-ribose 1-diphosphate => L-Glutamate + Diphosphate + 5-Phospho-beta-D-ribosylamine  (cytosol)
   Genes: k141_135_7
   Rhea 14905, 14906; KEGG R01072; MetaNetX MNXR100287

14. Phosphoribosylglycinamide synthase, EC 6.3.4.13
   ATP + Glycine + 5-Phospho-beta-D-ribosylamine <=> ADP + N1-(5-Phospho-D-ribosyl)glycinamide + H+ + Phosphate  (cytosol)
   Genes: k141_135_3 or k141_135_6
   KEGG R04144; MetaNetX MNXR103139

15. GAR transformylase-T, EC 2.1.2.-
   ATP + Formate + N1-(5-Phospho-D-ribosyl)glycinamide => ADP + N2-Formyl-N1-(5-phospho-D-ribosyl)glycinamide + H+ + Phosphate  (cytosol)
   Genes: k141_135_10 or k141_135_5
   Rhea 24829, 24830; KEGG R06974; MetaNetX MNXR100042

16. Aspartate carbamoyltransferase, EC 2.1.3.2
   L-Aspartate + Carbamoyl phosphate => N-Carbamoyl-L-aspartate + H+ + Phosphate  (cytosol)
   Genes: k141_73_36 or k141_73_39 or (k141_73_36 and k141_73_37)
   Rhea 20013, 20014; KEGG R01397; MetaNetX MNXR96080

17. Dihydroorotase, EC 3.5.2.3
   (S)-Dihydroorotate + H2O <=> N-Carbamoyl-L-aspartate + H+  (cytosol)
   Genes: k141_73_36 or k141_73_37
   Rhea 24296, 24297; KEGG R01993; MetaNetX MNXR97428

18. CTP synthase (glutamine), EC 6.3.4.2
   ATP + L-Glutamine + H2O + UTP => ADP + CTP + L-Glutamate + 2 H+ + Phosphate  (cytosol)
   Genes: k141_3_1
   Rhea 26426, 26427; KEGG R00573; MetaNetX MNXR96945

19. Dihydoorotic acid dehydrogenase (quinone8)
   (S)-Dihydroorotate + Ubiquinone-8 => Orotate + Ubiquinol-8  (cytosol)
   Genes: k141_73_40 or k141_73_41 or (k141_73_40 and k141_73_41)
   Rhea 28687, 28688; MetaNetX MNXR97418

20. Dihydroorotic acid (menaquinone-8)
   (S)-Dihydroorotate + Menaquinone 8 => Menaquinol 8 + Orotate  (cytosol)
   Genes: k141_73_41 or (k141_73_40 and k141_73_41)
   Rhea 29199, 29200; MetaNetX MNXR97421

21. Dihydoorotic acid dehydrogenase  irreversible, EC 1.3.99.11
   (S)-Dihydroorotate + O2 => Hydrogen peroxide + Orotate  (cytosol)
   Genes: k141_73_40 and k141_73_41
   Rhea 15441, 15442; MetaNetX MNXR97426

22. IMP dehydrogenase, EC 1.1.1.205
   H2O + IMP + Nicotinamide adenine dinucleotide => H+ + Nicotinamide adenine dinucleotide - reduced + Xanthosine 5'-phosphate  (cytosol)
   Genes: k141_135_13
   Rhea 11708, 11709; KEGG R01130; MetaNetX MNXR100830

23. GMP synthase, EC 6.3.5.2
   ATP + Ammonium + Xanthosine 5'-phosphate => AMP + GMP + 2 H+ + Diphosphate  (cytosol)
   Genes: k141_73_20
   Rhea 18301, 18302; KEGG R01230; MetaNetX MNXR100383

24. Guanylate kinase  GMPdATP, EC 2.7.4.8
   DATP + GMP <=> DADP + GDP  (cytosol)
   Genes: k141_144_117
   MetaNetX MNXR100145

25. GMP synthase, EC 6.3.5.2
   ATP + L-Glutamine + H2O + Xanthosine 5'-phosphate => AMP + L-Glutamate + GMP + 2 H+ + Diphosphate  (cytosol)
   Genes: k141_73_20
   Rhea 11680, 11681; KEGG R01231; MetaNetX MNXR100384

26. Orotidine-5'-phosphate decarboxylase, EC 4.1.1.23
   H+ + Orotidine 5'-phosphate => CO2 + UMP  (cytosol)
   Genes: k141_73_47 or k141_73_48
   Rhea 11596, 11597; KEGG R00965; MetaNetX MNXR102190

27. Phosphoribosylaminoimidazolesuccinocarboxamide synthase, EC 6.3.2.6
   5-amino-1-(5-phospho-D-ribosyl)imidazole-4-carboxylate + L-Aspartate + ATP => (S)-2-[5-Amino-1-(5-phospho-D-ribosyl)imidazole-4-carboxamido]succinate + ADP + H+ + Phosphate  (cytosol)
   Genes: k141_135_8
   Rhea 22628, 22629; KEGG R04591; MetaNetX MNXR108987

28. Pseudouridine kinase
   ATP + Pseudouridine => ADP + H+ + Pseudouridine 5 phosphate  (cytosol)
   Genes: k141_138_93

29. YUMP synthetase
   Alpha-D-Ribose 5-phosphate + Uracil <=> H2O + Pseudouridine 5 phosphate  (cytosol)
   Genes: k141_86_57 or (k141_20_7 and k141_86_57) or (k141_129_31 and k141_144_94 and k141_68_20)
   MetaNetX MNXR103310

Subsystem: Purine and Pyrimidine Biosynthesis